Lactobacillus plantarum strain RI-510 (Tjmoutinho/Lactobacillus): Reactions with no subsystem (part 2 of 2)
Organism: Lactiplantibacillus plantarum
281 reactions and 241 genes.

- NADPH + H+ + 12-methyl-3-oxo-tetra-decanoyl-ACP → NADP + 12-methyl-3-hydroxy-tetra-decanoyl-ACP in the cytosol. 12-methyl-3-oxo-tetra-decanoyl-ACP:NADP+ oxidoreductase (EC 1.1.1.0), no gene assigned.
- 12-methyl-3-hydroxy-tetra-decanoyl-ACP → H2O + 12-methyl-trans-tetra-dec-2-enoyl-ACP in the cytosol. 12-methyl-3-hydroxy-tetra-decanoyl-ACP hydro-lyase (EC 4.2.1.0), no gene assigned.
- NADH + H+ + 12-methyl-trans-tetra-dec-2-enoyl-ACP → NAD + 12-methyl-tetra-decanoyl-ACP in the cytosol. 12-methyl-trans-tetra-dec-2-enoyl-ACP:NAD+ oxidoreductase (A-specific) (EC 1.3.1.0), encoded by 1590_._373_._peg_._2721.
- Malonyl-acyl-carrierprotein- + 12-methyl-tetra-decanoyl-ACP → CO2 + ACP + 14-methyl-3-oxo-hexa-decanoyl-ACP in the cytosol. 12-methyl-tetra-decanoyl-ACP:malonyl-[acyl-carrier-protein] C-acyltransferase (decarboxylating) (EC 2.3.1.0), encoded by (1590_._373_._peg_._1077 or 1590_._373_._peg_._2731) and 1590_._373_._peg_._2727.
- NADPH + H+ + 14-methyl-3-oxo-hexa-decanoyl-ACP → NADP + 14-methyl-3-hydroxy-hexa-decanoyl-ACP in the cytosol. 14-methyl-3-oxo-hexa-decanoyl-ACP:NADP+ oxidoreductase (EC 1.1.1.0), no gene assigned.
- 14-methyl-3-hydroxy-hexa-decanoyl-ACP → H2O + 14-methyl-trans-hexa-dec-2-enoyl-ACP in the cytosol. 14-methyl-3-hydroxy-hexa-decanoyl-ACP hydro-lyase (EC 4.2.1.0), no gene assigned.
- NADH + H+ + 14-methyl-trans-hexa-dec-2-enoyl-ACP → NAD + 14-methyl-hexa-decanoyl-ACP in the cytosol. 14-methyl-trans-hexa-dec-2-enoyl-ACP:NAD+ oxidoreductase (A-specific) (EC 1.3.1.0), encoded by 1590_._373_._peg_._2721.
- → DNA replication in the cytosol. DNA replication, encoded by (1590_._373_._peg_._1581 or 1590_._373_._peg_._63) and 1590_._373_._peg_._1121 and 1590_._373_._peg_._1128 and 1590_._373_._peg_._1369 and 1590_._373_._peg_._1456 and 1590_._373_._peg_._1457 and 1590_._373_._peg_._1460 and 1590_._373_._peg_._1461 and 1590_._373_._peg_._1763 and 1590_._373_._peg_._1764 and 1590_._373_._peg_._1773 and 1590_._373_._peg_._1797 and 1590_._373_._peg_._1805 and 1590_._373_._peg_._1806 and 1590_._373_._peg_._2197 and 1590_._373_._peg_._293 and 1590_._373_._peg_._3139 and 1590_._373_._peg_._3155 and 1590_._373_._peg_._3438.
- ATP + Guanidinoethyl methyl phosphate ⇌ ADP + H+ + N'-Phosphoguanidinoethyl methyl phosphate in the cytosol. ATP:guanidinoethyyl-methyl-phosphate phosphotransferase (EC 2.7.3.7), encoded by 1590_._373_._peg_._2968.
- ATP + H+ + ribose-5-phosphate ⇌ ADP + Ribose 1,5-bisphosphate in the cytosol. ATP:D-ribose-5-phosphate 1-phosphotransferase (EC 2.7.1.18), encoded by 1590_._373_._peg_._3227.
- 24 UDP-glucose + Isopentadecanoyllipoteichoic acid (n=24), linked, unsubstituted ⇌ 24 UDP + Isopentadecanoyllipoteichoic acid (n=24), linked, glucose substituted in the cytosol. isopentadecanoyl-lipoteichoic acid synthesis (n=24), linked, glucose substituted (EC 2.4.1.52), encoded by 1590_._373_._peg_._1921 or 1590_._373_._peg_._3 or 1590_._373_._peg_._4 or 1590_._373_._peg_._5.
- CTP + 1,2-diisohexadecanoyl-sn-glycerol 3-phosphate ⇌ PPi + H+ + CDP-1,2-diisohexadecanoylglycerol in the cytosol. isohexadecanoyl-phosphatidate cytidylyltransferase (EC 2.7.7.41), encoded by 1590_._373_._peg_._707.
- CMP-N-acetylneuraminate + GT1a ⇌ CMP + H+ + GQ1 in the cytosol. rxn03463 (EC 2.4.99.8), encoded by 1590_._373_._peg_._3127.
- H2O + LACT ⇌ D-Glucose + Galactose in the cytosol. Lactose galactohydrolase (EC 3.2.1.108, 3.2.1.23), encoded by 1590_._373_._peg_._3370 or 1590_._373_._peg_._3384 or 1590_._373_._peg_._3369 or 1590_._373_._peg_._3384.
- H2O + Maltopentaose ⇌ D-Glucose + Maltotetraose in the cytosol. Maltodextrin glucosidase (maltopentaose), encoded by 1590_._373_._peg_._2317 or 1590_._373_._peg_._2332 or 1590_._373_._peg_._2335.
- H2O + Maltohexaose ⇌ D-Glucose + Maltopentaose in the cytosol. Maltodextrin glucosidase (maltohexaose), encoded by 1590_._373_._peg_._2317 or 1590_._373_._peg_._2332 or 1590_._373_._peg_._2335.
- H2O + Maltotetraose ⇌ D-Glucose + Amylotriose in the cytosol. Maltodextrin glucosidase (maltotetraose), encoded by 1590_._373_._peg_._2317 or 1590_._373_._peg_._2332 or 1590_._373_._peg_._2335.
- D-Glucose ⇌ D-Fructose in the cytosol. D-glucose aldose-ketose-isomerase (EC 5.3.1.5), encoded by 1590_._373_._peg_._195.
- ATP + D-Fructose ⇌ ADP + H+ + D-fructose-6-phosphate in the cytosol. ATP:D-fructose 6-phosphotransferase (EC 2.7.1.1, 2.7.1.4), encoded by 1590_._373_._peg_._2262 or 1590_._373_._peg_._2327.
- ITP + D-fructose-6-phosphate ⇌ H+ + IDP + D-fructose-1,6-bisphosphate in the cytosol. ITP:D-fructose-6-phosphate 1-phosphotransferase (EC 2.7.1.11), encoded by 1590_._373_._peg_._20 or 1590_._373_._peg_._2157.
- UTP + D-fructose-6-phosphate ⇌ UDP + H+ + D-fructose-1,6-bisphosphate in the cytosol. UTP:D-fructose-6-phosphate 1-phosphotransferase (EC 2.7.1.11), encoded by 1590_._373_._peg_._20 or 1590_._373_._peg_._2157.
- ADP + D-fructose-6-phosphate ⇌ AMP + 2 H+ + D-fructose-1,6-bisphosphate in the cytosol. ADP:D-fructose-6-phosphate 1-phosphotransferase (EC 2.7.1.146), encoded by 1590_._373_._peg_._2174.
- CTP + D-fructose-6-phosphate ⇌ H+ + CDP + D-fructose-1,6-bisphosphate in the cytosol. CTP:D-fructose-6-phosphate 1-phosphotransferase (EC 2.7.1.11), encoded by 1590_._373_._peg_._20 or 1590_._373_._peg_._2157.
- NAD + D-mannitol-1-phosphate ⇌ NADH + H+ + D-fructose-6-phosphate in the cytosol. D-Mannitol-1-phosphate:NAD+ 5-oxidoreductase (EC 1.1.1.17), encoded by 1590_._373_._peg_._864 or 1590_._373_._peg_._864.
- D-mannose-6-phosphate ⇌ D-fructose-6-phosphate in the cytosol. D-mannose-6-phosphate aldose-ketose-isomerase (EC 5.3.1.8), encoded by 1590_._373_._peg_._3224.
- D-glucose-6-phosphate ⇌ D-fructose-6-phosphate in the cytosol. D-glucose-6-phosphate aldose-ketose-isomerase (EC 5.3.1.9), encoded by 1590_._373_._peg_._195.
- H2O + Maltoheptaose ⇌ D-Glucose + Maltohexaose in the cytosol. Maltodextrin glucosidase (maltoheptaose), encoded by 1590_._373_._peg_._2317 or 1590_._373_._peg_._2332 or 1590_._373_._peg_._2335.
- H2O + GA1 ⇌ Galactose + GA2 in the cytosol. Gal-beta1->3GalNAc-beta1->4Gal-beta1->4Glc-beta1->1'Cer galactohydrolase (EC 3.2.1.23), encoded by 1590_._373_._peg_._3384.
- ATP + Nucleoside phosphate ⇌ ADP + NDP in the cytosol. ATP:nucleoside-phosphate phosphotransferase (EC 2.7.4.4), encoded by 1590_._373_._peg_._3136.
- 24 ATP + 24 D-Alanine + Myristoyllipoteichoic acid (n=24), linked, unsubstituted → 24 PPi + 24 AMP + 50 H+ + Myristoyllipoteichoic acid (n=24), linked, D-alanine substituted in the cytosol. myristoyl-lipoteichoic acid synthesis (n=24), unlinked, D-alanine substituted, encoded by 1590_._373_._peg_._676.
- L-Serine + Homocysteine ⇌ H2O + Cystathionine in the cytosol. L-Serine hydro-lyase (adding homocysteine) (EC 4.2.1.22), encoded by 1590_._373_._peg_._1600 or 1590_._373_._peg_._1600.
- CTP + 1,2-ditetradec-7-enoyl-sn-glycerol 3-phosphate ⇌ PPi + H+ + CDP-1,2-ditetradec-7-enoylglycerol in the cytosol. CDP-diacylglycerol synthetase (n-C14:1) (EC 2.7.7.41), encoded by 1590_._373_._peg_._707.
- NADH + H+ + Menaquinone 8 → NAD + Menaquinol 8 in the cytosol. NADH dehydrogenase (menaquinone-8 & 0 protons) (EC 1.6.5.3), encoded by 1590_._373_._peg_._1717.
- NADH + H+ + 2-Demethylmenaquinone 8 → NAD + 2-Demethylmenaquinol 8 in the cytosol. quinone reductase (EC 1.6.5.2, 1.6.5.3), encoded by 1590_._373_._peg_._1717.
- CMP-N-acetylneuraminate + GD1a ⇌ CMP + H+ + GT1b in the cytosol. rxn03185 (EC 2.4.99.8), encoded by 1590_._373_._peg_._3127.
- NAD + (R)-Mandelate ⇌ NADH + H+ + Benzoylformate in the cytosol. rxn02687 (EC 1.1.1.379, 1.2.1.-), encoded by 1590_._373_._peg_._1030.
- ATP + Volemulose ⇌ ADP + Sedoheptulose 1-phosphate in the cytosol. ATP:sedoheptulose 1-phosphotransferase (EC 2.7.1.3), encoded by 1590_._373_._peg_._2030.
- NADH + 2 H+ + Riboflavin ⇌ NAD + Reduced riboflavin in the cytosol. reduced-riboflavin:NAD+ oxidoreductase (EC 1.5.1.30, 1.5.1.41), encoded by 1590_._373_._peg_._3124.
- H+ + ALCTT → CO2 + ACTN in the cytosol. 2-Acetolactate carboxy-lyase (EC 4.1.1.5), encoded by 1590_._373_._peg_._686.
- NAD + TTP ⇌ NADP + H+ + dTDP in the cytosol. NAD kinase (dTTP) (EC 2.7.1.23), encoded by 1590_._373_._peg_._1689.
- H2O + gly-pro-L → Glycine + L-Proline in the cytosol. methionyl aminopeptidase, encoded by 1590_._373_._peg_._1601 or 1590_._373_._peg_._3120.
- CTP + 1,2-diisotetradecanoyl-sn-glycerol 3-phosphate ⇌ PPi + H+ + CDP-1,2-diisotetradecanoylglycerol in the cytosol. isotetradecanoyl-phosphatidate cytidylyltransferase (EC 2.7.7.41), encoded by 1590_._373_._peg_._707.
- L-Lactate + Ubiquinone-8 → Pyruvate + Ubiquinol-8 in the cytosol. lactate oxidation (EC 1.1.2.3), encoded by 1590_._373_._peg_._1224 or 1590_._373_._peg_._1284 or 1590_._373_._peg_._2090 or 1590_._373_._peg_._3252.
- TPP + ALCTT ⇌ Pyruvate + 2-Hydroxyethyl-ThPP in the cytosol. 2-Acetolactate pyruvate-lyase (carboxylating) (EC 2.2.1.6), encoded by 1590_._373_._peg_._2161.
- H2O + H+ + Biuret ⇌ CO2 + NH3 + Urea in the cytosol. Biuret amidohydrolase (EC 3.5.1.84), encoded by 1590_._373_._peg_._3424 or 1590_._373_._peg_._477.
- D-Ribose ⇌ D-Ribulose in the cytosol. D-ribose aldose-ketose-isomerase (EC 5.3.1.20), encoded by 1590_._373_._peg_._2744.
- 24 ATP + 24 D-Alanine + Isopentadecanoyllipoteichoic acid (n=24), linked, unsubstituted → 24 PPi + 24 AMP + 48 H+ + Isopentadecanoyllipoteichoic acid (n=24), linked, D-alanine substituted in the cytosol. isopentadecanoyl-lipoteichoic acid synthesis (n=24), unlinked, D-alanine substituted, encoded by 1590_._373_._peg_._676.
- NADH + H+ + 14-methyl-trans-pentadec-2-enoyl-ACP → NAD + 14-methyl-pentadecanoyl-ACP in the cytosol. 14-methyl-trans-pentadec-2-enoyl-ACP:NAD+ oxidoreductase (A-specific) (EC 1.3.1.0), encoded by 1590_._373_._peg_._2721.
- ATP + NH3 + Undecaprenyl-diphospho-N-acetylmuramoyl-(N-acetylglucosamine)-L-alanyl-D-glutamyl-L-lysyl-D-alanyl-D-alanine → ADP + Phosphate + H+ + Undecaprenyl-diphospho-N-acetylmuramoyl-(N-acetylglucosamine)-L-alanyl-D-glutaminyl-L-lysyl-D-alanyl-D-alanine in the cytosol. Undecaprenyl-diphospho-N-acetylmuramoyl-(N-acetylglucosamine)- (EC 6.3.1.2), encoded by 1590_._373_._peg_._3108.
- NADH + H+ + 10-methyl-trans-undec-2-enoyl-ACP → NAD + 10-methyl-undecanoyl-ACP in the cytosol. 10-methyl-trans-undec-2-enoyl-ACP:NAD+ oxidoreductase (A-specific) (EC 1.3.1.0), encoded by 1590_._373_._peg_._2721.
- Malonyl-acyl-carrierprotein- + 10-methyl-undecanoyl-ACP → CO2 + ACP + 12-methyl-3-oxo-tridecanoyl-ACP in the cytosol. 10-methyl-undecanoyl-ACP:malonyl-[acyl-carrier-protein] C-acyltransferase (decarboxylating) (EC 2.3.1.0), encoded by (1590_._373_._peg_._1077 or 1590_._373_._peg_._2731) and 1590_._373_._peg_._2727.
- NADH + H+ + 6-methyl-trans-hept-2-enoyl-ACP → NAD + 6-methyl-heptanoyl-ACP in the cytosol. 6-methyl-trans-hept-2-enoyl-ACP:NAD+ oxidoreductase (A-specific) (EC 1.3.1.0), encoded by 1590_._373_._peg_._2721.
- Malonyl-acyl-carrierprotein- + 6-methyl-heptanoyl-ACP → CO2 + ACP + 8-methyl-3-oxo-nonanoyl-ACP in the cytosol. 6-methyl-heptanoyl-ACP:malonyl-[acyl-carrier-protein] C-acyltransferase (decarboxylating) (EC 2.3.1.0), encoded by (1590_._373_._peg_._1077 or 1590_._373_._peg_._2731) and 1590_._373_._peg_._2727.
- H+ + dATP + GMP ⇌ GDP + dADP in the cytosol. guanylate kinase (GMP:dATP), encoded by 1590_._373_._peg_._3136.
- NAD + 5beta-Cholestane-3alpha,7alpha,26-triol ⇌ NADH + H+ + 3alpha,7alpha-Dihydroxy-5beta-cholestan-26-al in the cytosol. rxn03282 (EC 1.1.1.1), encoded by 1590_._373_._peg_._1432 or 1590_._373_._peg_._1734 or 1590_._373_._peg_._2736 or 1590_._373_._peg_._3315 or 1590_._373_._peg_._96.
- H2O + Brachiose → 2 D-Glucose in the cytosol. Isomaltose 6-alpha-D-glucanohydrolase (EC 3.2.1.10), encoded by 1590_._373_._peg_._2317 or 1590_._373_._peg_._2332 or 1590_._373_._peg_._2335.
- → RNA transcription in the cytosol. RNA transcription, encoded by 1590_._373_._peg_._1455 and 1590_._373_._peg_._1895 and 1590_._373_._peg_._1896 and 1590_._373_._peg_._2120 and 1590_._373_._peg_._2151 and 1590_._373_._peg_._2152 and 1590_._373_._peg_._3154 and 1590_._373_._peg_._645 and 1590_._373_._peg_._700.
- 2 PPi + 2 H+ + Dehydrosqualene → 2 Farnesyldiphosphate in the cytosol. farnesyl-diphosphate:farnesyl-diphosphate farnesyltransferase (4,4'-diapophytoene forming) (EC 2.5.1.96), encoded by 1590_._373_._peg_._2233.
- H2O + N-Methylhexanamide ⇌ Methanamine + Hexanoate in the cytosol. N-Methylhexanamide amidohydrolase (EC 3.5.1.39), encoded by 1590_._373_._peg_._132.
- CTP + 1,2-didodecanoyl-sn-glycerol 3-phosphate ⇌ PPi + H+ + CDP-1,2-didodecanoylglycerol in the cytosol. CDP-diacylglycerol synthetase (n-C12:0) (EC 2.7.7.41), encoded by 1590_._373_._peg_._707.
- alpha-D-Hexose 1-phosphate ⇌ alpha-D-Hexose 6-phosphate in the cytosol. alpha-D-Hexose 1-phosphate 1,6-phosphomutase (EC 5.4.2.2), encoded by 1590_._373_._peg_._1562 or 1590_._373_._peg_._3200.
- H2O + NAD + Aminoacetaldehyde → NADH + Glycine + 2 H+ in the cytosol. aldehyde dehydrogenase (aminoacetaldehyde, NAD), encoded by 1590_._373_._peg_._1888.
- 24 ATP + 24 D-Alanine + Isotetradecanoyllipoteichoic acid (n=24), linked, unsubstituted → 24 PPi + 24 AMP + 48 H+ + Isotetradecanoyllipoteichoic acid (n=24), linked, D-alanine substituted in the cytosol. isotetradecanoyl-lipoteichoic acid synthesis (n=24), unlinked, D-alanine substituted, encoded by 1590_._373_._peg_._676.
- H2O + Ala-Leu → L-Alanine + L-Leucine in the cytosol. aminopeptidase (EC 3.4.13.18), encoded by 1590_._373_._peg_._1601 or 1590_._373_._peg_._3120.
- NAD + Secondary alcohol ⇌ NADH + H+ + Ketone in the cytosol. Secondary_alcohol:NAD+ oxidoreductase (EC 1.1.1.1), encoded by 1590_._373_._peg_._1432 or 1590_._373_._peg_._1734 or 1590_._373_._peg_._2736 or 1590_._373_._peg_._3315 or 1590_._373_._peg_._96.
- 24 UDP-glucose + Myristoyllipoteichoic acid (n=24), linked, unsubstituted ⇌ 24 UDP + Myristoyllipoteichoic acid (n=24), linked, glucose substituted in the cytosol. myristoyl-lipoteichoic acid synthesis (n=24), linked, glucose substituted (EC 2.4.1.52), encoded by 1590_._373_._peg_._1921 or 1590_._373_._peg_._3 or 1590_._373_._peg_._4 or 1590_._373_._peg_._5.
- → Protein biosynthesis in the cytosol. Protein biosynthesis, encoded by (1590_._373_._peg_._1102 or 1590_._373_._peg_._3097) and (1590_._373_._peg_._1422 or 1590_._373_._peg_._1988) and (1590_._373_._peg_._2156 or 1590_._373_._peg_._2544) and 1590_._373_._peg_._1095 and 1590_._373_._peg_._1096 and 1590_._373_._peg_._1107 and 1590_._373_._peg_._1108 and 1590_._373_._peg_._1231 and 1590_._373_._peg_._1236 and 1590_._373_._peg_._1254 and 1590_._373_._peg_._1365 and 1590_._373_._peg_._1366 and 1590_._373_._peg_._1368 and 1590_._373_._peg_._1578 and 1590_._373_._peg_._1580 and 1590_._373_._peg_._1582 and 1590_._373_._peg_._2106 and 1590_._373_._peg_._2107 and 1590_._373_._peg_._2119 and 1590_._373_._peg_._2121 and 1590_._373_._peg_._2122 and 1590_._373_._peg_._2126 and 1590_._373_._peg_._2127 and 1590_._373_._peg_._2128 and 1590_._373_._peg_._2129 and 1590_._373_._peg_._2130 and 1590_._373_._peg_._2131 and 1590_._373_._peg_._2132 and 1590_._373_._peg_._2133 and 1590_._373_._peg_._2134 and 1590_._373_._peg_._2135 and 1590_._373_._peg_._2136 and 1590_._373_._peg_._2137 and 1590_._373_._peg_._2138 and 1590_._373_._peg_._2139 and 1590_._373_._peg_._2140 and 1590_._373_._peg_._2141 and 1590_._373_._peg_._2142 and 1590_._373_._peg_._2143 and 1590_._373_._peg_._2144 and 1590_._373_._peg_._2145 and 1590_._373_._peg_._2148 and 1590_._373_._peg_._2149 and 1590_._373_._peg_._2200 and 1590_._373_._peg_._2201 and 1590_._373_._peg_._2202 and 1590_._373_._peg_._2552 and 1590_._373_._peg_._2601 and 1590_._373_._peg_._2799 and 1590_._373_._peg_._2878 and 1590_._373_._peg_._2879 and 1590_._373_._peg_._294 and 1590_._373_._peg_._295 and 1590_._373_._peg_._3117 and 1590_._373_._peg_._3119 and 1590_._373_._peg_._3140 and 1590_._373_._peg_._3148 and 1590_._373_._peg_._3159 and 1590_._373_._peg_._3163 and 1590_._373_._peg_._3273 and 1590_._373_._peg_._3281 and 1590_._373_._peg_._384 and 1590_._373_._peg_._427 and 1590_._373_._peg_._430 and 1590_._373_._peg_._453 and 1590_._373_._peg_._647 and 1590_._373_._peg_._648 and 1590_._373_._peg_._655 and 1590_._373_._peg_._662 and 1590_._373_._peg_._663 and 1590_._373_._peg_._712 and 1590_._373_._peg_._9.
- H2O + NAD + Glyoxalate ⇌ NADH + 2 H+ + Oxalate in the cytosol. aldehyde dehydrogenase (glyoxylate, NAD), encoded by 1590_._373_._peg_._1888.
- CTP + 1,2-dihexadec-9-enoyl-sn-glycerol 3-phosphate ⇌ PPi + H+ + CDP-1,2-dihexadec-9-enoylglycerol in the cytosol. CDP-diacylglycerol synthetase (n-C16:1) (EC 2.7.7.41), encoded by 1590_._373_._peg_._707.
- CTP + 1,2-dianteisopentadecanoyl-sn-glycerol 3-phosphate ⇌ PPi + H+ + CDP-1,2-dianteisopentadecanoylglycerol in the cytosol. anteisopentadecanoyl-phosphatidate cytidylyltransferase (EC 2.7.7.41), encoded by 1590_._373_._peg_._707.
- 24 ATP + 24 D-Alanine + Palmitoyllipoteichoic acid (n=24), linked, unsubstituted → 24 PPi + 24 AMP + 48 H+ + Palmitoyllipoteichoic acid (n=24), linked, D-alanine substituted in the cytosol. palmitoyl-lipoteichoic acid synthesis (n=24), unlinked, D-alanine substituted, encoded by 1590_._373_._peg_._676.
- 24 ATP + 24 D-Alanine + Isohexadecanoyllipoteichoic acid (n=24), linked, unsubstituted → 24 PPi + 24 AMP + 48 H+ + Isohexadecanoyllipoteichoic acid (n=24), linked, D-alanine substituted in the cytosol. isohexadecanoyl-lipoteichoic acid synthesis (n=24), unlinked, D-alanine substituted, encoded by 1590_._373_._peg_._676.
- 5 H2O + Dextrin → 6 D-Glucose in the cytosol. Maltodextrin glucosidase (dextrin), encoded by 1590_._373_._peg_._2317 or 1590_._373_._peg_._2332 or 1590_._373_._peg_._2335.
- 24 UDP-glucose + Anteisopentadecanoyllipoteichoic acid (n=24), linked, unsubstituted ⇌ 24 UDP + Anteisopentadecanoyllipoteichoic acid (n=24), linked, glucose substituted in the cytosol. anteisopentadecanoyl-lipoteichoic acid synthesis (n=24), linked, glucose substituted (EC 2.4.1.52), encoded by 1590_._373_._peg_._1921 or 1590_._373_._peg_._3 or 1590_._373_._peg_._4 or 1590_._373_._peg_._5.
- UDP-glucosamine ⇌ UDP-galactosamine in the cytosol. UDPglucosamine 4-epimerase (EC 5.1.3.16), encoded by 1590_._373_._peg_._1132 or 1590_._373_._peg_._2484 or 1590_._373_._peg_._314 or 1590_._373_._peg_._3372.
- H2O + Arbutin-6P ⇌ D-glucose-6-phosphate + Quinol in the cytosol. Arbutin 6-phosphate glucohydrolase (EC 3.2.1.86), encoded by 1590_._373_._peg_._1171 or 1590_._373_._peg_._1242 or 1590_._373_._peg_._1467 or 1590_._373_._peg_._1468 or 1590_._373_._peg_._1480 or 1590_._373_._peg_._1540 or 1590_._373_._peg_._1541 or 1590_._373_._peg_._2610 or 1590_._373_._peg_._912.
- Phosphate + Trehalose 6-phosphate ⇌ D-glucose-6-phosphate + beta-D-Glucose 1-phosphate in the cytosol. trehalose 6-phosphate:phosphate b-D-glucosyltransferase (EC 2.4.1.216), encoded by 1590_._373_._peg_._1561.
- H2O + Salicin-6P → D-glucose-6-phosphate + Saligenin in the cytosol. 6-phospho-beta-glucosidase, encoded by 1590_._373_._peg_._1171 or 1590_._373_._peg_._1242 or 1590_._373_._peg_._1467 or 1590_._373_._peg_._1468 or 1590_._373_._peg_._1480 or 1590_._373_._peg_._1540 or 1590_._373_._peg_._1541 or 1590_._373_._peg_._2610 or 1590_._373_._peg_._912.
- Citrate ⇌ Acetate + Oxaloacetate in the cytosol. citrate oxaloacetate-lyase (forming acetate from the pro-S carboxymethyl group of citrate) (EC 4.1.3.6), encoded by 1590_._373_._peg_._2084 or 1590_._373_._peg_._2083 or 1590_._373_._peg_._2085.
- ATP + Phycite ⇌ ADP + D-Erythritol 4-phosphate in the cytosol. ATP:erythritol 4-phosphotransferase (EC 2.7.1.27), encoded by 1590_._373_._peg_._1266 or 1590_._373_._peg_._2975 or 1590_._373_._peg_._2976.
- hexadecanoyl-acp + Malonyl-acyl-carrierprotein- → CO2 + ACP + 3-Oxooctodecanoyl-ACP in the cytosol. 3-Oxooctodecanoyl-ACP:malonyl-[acyl-carrier-protein] C-acyltransferase (decarboxylating) (EC 2.3.1.0), encoded by (1590_._373_._peg_._1077 or 1590_._373_._peg_._2731) and 1590_._373_._peg_._2727.
- H2O + 5-Hydroxyisourate → CO2 + H+ + (R)-Allantoin in the cytosol. rxn04132, no gene assigned.
- L-Lactate + Menaquinone 8 → Pyruvate + Menaquinol 8 in the cytosol. L-Lactate dehydrogenase (menaquinone) (EC 1.1.2.3), encoded by 1590_._373_._peg_._1224 or 1590_._373_._peg_._1284 or 1590_._373_._peg_._2090 or 1590_._373_._peg_._3252.
- 24 ATP + 24 D-Alanine + Anteisopentadecanoyllipoteichoic acid (n=24), linked, unsubstituted → 24 PPi + 24 AMP + 47 H+ + Anteisopentadecanoyllipoteichoic acid (n=24), linked, D-alanine substituted in the cytosol. anteisopentadecanoyl-lipoteichoic acid synthesis (n=24), unlinked, D-alanine substituted, encoded by 1590_._373_._peg_._676.
- H2O + Se-Adenosylselenohomocysteine ⇌ Adenosine + Selenohomocysteine in the cytosol. Se-Adenosylselenohomocysteine hydrolase (EC 3.3.1.1), encoded by 1590_._373_._peg_._2741.
- L-Serine + Selenohomocysteine ⇌ H2O + Selenocystathionine in the cytosol. L-Serine hydro-lyase (adding homocysteine) (EC 4.2.1.22), encoded by 1590_._373_._peg_._1600.
- H2O2 + Methanol ⇌ 2 H2O + Formaldehyde in the cytosol. methanol:hydrogen-peroxide oxidoreductase (EC 1.11.1.21, 1.11.1.6, 1.11.1.7), encoded by 1590_._373_._peg_._2171.
- NAD + Formaldehyde + Mycothiol ⇌ NADH + H+ + S-Formylmycothiol in the cytosol. formaldehyde:NAD+ oxidoreductase (mycothiol-formylating) (EC 1.2.1.-, 1.2.1.66), encoded by 1590_._373_._peg_._1030.
- 2-Dehydropantoate ⇌ Formaldehyde + 3-Methyl-2-oxobutanoate in the cytosol. 2-dehydropantoate formaldehyde-lyase (3-methyl-2-oxobutanoate-forming) (EC 2.1.2.11, 4.1.2.12), encoded by 1590_._373_._peg_._1488.
- ATP + Protein histidine ⇌ ADP + H+ + Protein N-pros-phosphohistidine in the cytosol. ATP:protein-L-histidine N(pi)-phosphotransferase (EC 2.7.13.1), encoded by 1590_._373_._peg_._1647 or 1590_._373_._peg_._2182 or 1590_._373_._peg_._845.
- 24 UDP-glucose + Isotetradecanoyllipoteichoic acid (n=24), linked, unsubstituted ⇌ 24 UDP + Isotetradecanoyllipoteichoic acid (n=24), linked, glucose substituted in the cytosol. isotetradecanoyl-lipoteichoic acid synthesis (n=24), linked, glucose substituted (EC 2.4.1.52), encoded by 1590_._373_._peg_._1921 or 1590_._373_._peg_._3 or 1590_._373_._peg_._4 or 1590_._373_._peg_._5.
- CTP + 1,2-dioctadec-11-enoyl-sn-glycerol 3-phosphate ⇌ PPi + H+ + CDP-1,2-dioctadec-11-enoylglycerol in the cytosol. CDP-diacylglycerol synthetase (n-C18:1) (EC 2.7.7.41), encoded by 1590_._373_._peg_._707.
- CMP-N-acetylneuraminate + GM2 ⇌ CMP + H+ + GD2 in the cytosol. rxn06750 (EC 2.4.99.8), encoded by 1590_._373_._peg_._3127.
- CTP + 1,2-dihexadecanoyl-sn-glycerol 3-phosphate ⇌ PPi + H+ + CDP-1,2-dihexadecanoylglycerol in the cytosol. CDP-diacylglycerol synthetase (n-C16:0) (EC 2.7.7.41), encoded by 1590_._373_._peg_._707.
- Isopentenyldiphosphate + pendp → PPi + H+ + all-trans-Hexaprenyl diphosphate in the cytosol. PPTT (EC 2.5.1.-, 2.5.1.33), encoded by (1590_._373_._peg_._2118 or 1590_._373_._peg_._3073) or 1590_._373_._peg_._2117.
- Isopentenyldiphosphate + all-trans-Hexaprenyl diphosphate → PPi + H+ + all-trans-Heptaprenyl diphosphate in the cytosol. trans-hexaprenyltranstransferase (EC 2.5.1.-, 2.5.1.30), encoded by (1590_._373_._peg_._2118 or 1590_._373_._peg_._3073) and 1590_._373_._peg_._2117.
- Isopentenyldiphosphate + all-trans-Heptaprenyl diphosphate → PPi + H+ + Farnesylfarnesylgeraniol in the cytosol. rxn12008 (EC 2.5.1.-), no gene assigned.
- NADH + H+ + 4-methyl-trans-pent-2-enoyl-ACP → NAD + 4-methyl-pentanoyl-ACP in the cytosol. 4-methyl-trans-pent-2-enoyl-ACP:NAD+ oxidoreductase (A-specific) (EC 1.3.1.0), encoded by 1590_._373_._peg_._2721.
- Malonyl-acyl-carrierprotein- + 4-methyl-pentanoyl-ACP → CO2 + ACP + 6-methyl-3-oxo-heptanoyl-ACP in the cytosol. 4-methyl-pentanoyl-ACP:malonyl-[acyl-carrier-protein] C-acyltransferase (decarboxylating) (EC 2.3.1.0), encoded by (1590_._373_._peg_._1077 or 1590_._373_._peg_._2731) and 1590_._373_._peg_._2727.
- NADH + H+ + 12-methyl-trans-tridec-2-enoyl-ACP → NAD + 12-methyl-tridecanoyl-ACP in the cytosol. 12-methyl-trans-tridec-2-enoyl-ACP:NAD+ oxidoreductase (A-specific) (EC 1.3.1.0), encoded by 1590_._373_._peg_._2721.
- Malonyl-acyl-carrierprotein- + 12-methyl-tridecanoyl-ACP → CO2 + ACP + 14-methyl-3-oxo-pentadecanoyl-ACP in the cytosol. 12-methyl-tridecanoyl-ACP:malonyl-[acyl-carrier-protein] C-acyltransferase (decarboxylating) (EC 2.3.1.0), encoded by (1590_._373_._peg_._1077 or 1590_._373_._peg_._2731) and 1590_._373_._peg_._2727.
- Protein serine ⇌ [Protein]-D-serine in the cytosol. [Protein]-L-serine epimerase (EC 5.1.1.16), encoded by 1590_._373_._peg_._2807.
- ADP + ribose-5-phosphate ⇌ Phosphate + ADPribose in the cytosol. ADP:D-ribose-5-phosphate adenylyltransferase (EC 2.7.7.35), encoded by 1590_._373_._peg_._2672.
- CMP-N-acetylneuraminate + alpha-N-Acetylneuraminyl-2,3-beta-D-galactosyl-R ⇌ CMP + H+ + alpha-N-Acetylneuraminyl-2,8-alpha-N-acetylneuraminyl-2,3-beta-D- galactosyl-R in the cytosol. CMP-N-acetylneuraminate:alpha-N-acetylneuraminyl-2,3-beta-D-galactoside alpha-2,8-N-acetylneuraminyltransferase (EC 2.4.99.8), encoded by 1590_._373_._peg_._3127.
- 24 UDP-glucose + Isohexadecanoyllipoteichoic acid (n=24), linked, unsubstituted ⇌ 24 UDP + Isohexadecanoyllipoteichoic acid (n=24), linked, glucose substituted in the cytosol. isohexadecanoyl-lipoteichoic acid synthesis (n=24), linked, glucose substituted (EC 2.4.1.52), encoded by 1590_._373_._peg_._1921 or 1590_._373_._peg_._3 or 1590_._373_._peg_._4 or 1590_._373_._peg_._5.
- 3-Lysolecithin ⇌ 2-Lysolecithin in the cytosol. Lysolecithin 2,3-acylmutase (EC 5.4.1.1), encoded by 1590_._373_._peg_._1006.
- ADP + beta-L-Aldose 1-phosphate ⇌ Phosphate + H+ + ADP-aldose in the cytosol. ADP:alpha-D-aldose-1-phosphate adenylyltransferase (EC 2.7.7.36), encoded by 1590_._373_._peg_._2593.
- CTP + 1,2-diisopentadecanoyl-sn-glycerol 3-phosphate ⇌ PPi + H+ + CDP-1,2-diisopentadecanoylglycerol in the cytosol. isopentadecanoyl-phosphatidate cytidylyltransferase (EC 2.7.7.41), encoded by 1590_._373_._peg_._707.
- NAD + Dihydrolipoamide ⇌ NADH + H+ + Lipoamide in the cytosol. Dihydrolipoamide:NAD+ oxidoreductase (EC 1.8.1.4), encoded by 1590_._373_._peg_._481.
- H2O + cellobiose 6-phoshate → D-Glucose + D-glucose-6-phosphate in the cytosol. 6-phospho-beta-D-glucosyl-(1->4)-D-glucose 6-phosphoglucohydrolase (EC 3.2.1.86), encoded by (1590_._373_._peg_._1171 or 1590_._373_._peg_._1242 or 1590_._373_._peg_._1467 or 1590_._373_._peg_._1468 or 1590_._373_._peg_._1480 or 1590_._373_._peg_._1540 or 1590_._373_._peg_._1541 or 1590_._373_._peg_._2610 or 1590_._373_._peg_._912) or (1590_._373_._peg_._1171 or 1590_._373_._peg_._1242 or 1590_._373_._peg_._1467 or 1590_._373_._peg_._1468 or 1590_._373_._peg_._1480 or 1590_._373_._peg_._1540 or 1590_._373_._peg_._1541 or 1590_._373_._peg_._2610 or 1590_._373_._peg_._912).
- NADH + H+ + 8-methyl-trans-non-2-enoyl-ACP → NAD + 8-methyl-nonanoyl-ACP in the cytosol. 8-methyl-trans-non-2-enoyl-ACP:NAD+ oxidoreductase (A-specific) (EC 1.3.1.0), encoded by 1590_._373_._peg_._2721.
- Malonyl-acyl-carrierprotein- + 8-methyl-nonanoyl-ACP → CO2 + ACP + 10-methyl-3-oxo-undecanoyl-ACP in the cytosol. 8-methyl-nonanoyl-ACP:malonyl-[acyl-carrier-protein] C-acyltransferase (decarboxylating) (EC 2.3.1.0), encoded by (1590_._373_._peg_._1077 or 1590_._373_._peg_._2731) and 1590_._373_._peg_._2727.
- ATP + NH3 + Undecaprenyl-diphospho-N-acetylmuramoyl--N-acetylglucosamine-L-ala-D-glu-meso-2-6-diaminopimeloyl-D-ala-D-ala → ADP + Phosphate + H+ + Undecaprenyl-diphospho-N-acetylmuramoyl-(N-acetylglucosamine)-L-alanyl-D-glutaminyl-meso-2,6-diaminopimeloyl-D-alanyl-D-alanine in the cytosol. Undecaprenyl-diphospho-N-acetylmuramoyl-(N-acetylglucosamine)- (EC 6.3.1.2), encoded by 1590_._373_._peg_._3108.
- AMP + Triphosphate ⇌ ADP + PPi in the cytosol. adenylate kinase (Inorganic triphosphate), encoded by 1590_._373_._peg_._2124.
- H2O + 5-Hydroxyisourate → CO2 + H+ + Allantoin in the cytosol. rxn04133, no gene assigned.
- H2O + Acetamide → NH3 + Acetate in the cytosol. Acetamide amidohydrolase (EC 3.5.1.4), encoded by 1590_._373_._peg_._426.
- H2O2 + trdrd → 2 H2O + trdox in the cytosol. hydrogen peroxide reductase (thioredoxin) (EC 1.11.1.-), encoded by Thioredoxin or Thioredoxin or Thioredoxin.
- NADH + H+ + trans-Octodec-2-enoyl-ACP → NAD + Octodecanoyl-ACP in the cytosol. trans-Octodec-2-enoyl-ACP:NAD+ oxidoreductase (A-specific) (EC 1.3.1.0), encoded by 1590_._373_._peg_._2721.
- CMP-N-acetylneuraminate + GM1 ⇌ CMP + H+ + GD1b in the cytosol. rxn06759 (EC 2.4.99.8), encoded by 1590_._373_._peg_._3127.
- CTP + 1,2-ditetradecanoyl-sn-glycerol 3-phosphate ⇌ PPi + H+ + CDP-1,2-ditetradecanoylglycerol in the cytosol. CDP-diacylglycerol synthetase (n-C14:0) (EC 2.7.7.41), encoded by 1590_._373_._peg_._707.
- H2O + Aryl dialkyl phosphate ⇌ H+ + Phenol + Dialkyl phosphate in the cytosol. rxn11584 (EC 3.1.8.1), encoded by 1590_._373_._peg_._1135.
- H+ + ocdca + Glycerophosphoglycerol → H2O + 1-Acyl-sn-glycero-3-phosphoglycerol octadecanoyl in the cytosol. Lysophospholipase L1 (2-acylglycerophosphoglycerol, n-C18:0) (periplasm) (EC 3.1.1.5), no gene assigned.
- H+ + ocdca + 1-Acyl-sn-glycero-3-phosphoglycerol octadecanoyl → H2O + Phosphatidylglycerol dioctadecanoyl in the cytosol. Phospholipase A2 (phosphatidylglycerol, n-C18:0) (periplasm) (EC 3.1.1.4), no gene assigned.
- 2 Phosphatidylglycerol dioctadecanoyl → Glycerol + Stearoylcardiolipin (B. subtilis) in the cytosol. stearoyl-cardiolipin synthase, no gene assigned.
- O2 + 2-Octaprenyl-6-methoxyphenol → H2O + 2-Octaprenyl-6-methoxy-1,4-benzoquinone in the cytosol. 2-octaprenyl-6-methoxyphenol hydroxylase, no gene assigned.
- H2O + 30 UDP-glucose + 30 UDP-N-acetyl-D-galactosamine → 30 UDP + 30 H+ + 30 UMP + tcam in the cytosol. TECA4S, no gene assigned.
- O2 + 2 2-Octaprenylphenol → 2 2-Octaprenyl-6-hydroxyphenol in the cytosol. 2-octaprenylphenol hydroxylase, no gene assigned.
- 45 CDPglycerol + N-Acetyl-beta-D-mannosaminyl-1,4-N-acetyl-D- glucosaminyldiphosphoundecaprenol → 45 CMP + 45 H+ + Prenol-45n teichoic acid in the cytosol. CDP-glycerol:poly(glycerophosphate) glycerophosphotransferase (EC 2.7.8.12), no gene assigned.
- 45 UDP-glucose + Prenol-45n teichoic acid ⇌ 45 UDP + Prenol-45n teichoic acid-glucose substituted in the cytosol. Poly(glycerol-phosphate) alpha-glucosyltransferase (EC 2.4.1.52), encoded by 1590_._373_._peg_._1921 or 1590_._373_._peg_._3 or 1590_._373_._peg_._4 or 1590_._373_._peg_._5.
- 45 ATP + 45 D-Alanine + Prenol-45n teichoic acid → 45 PPi + 45 AMP + 90 H+ + Prenol-45n teichoic acid-alanine substituted in the cytosol. D-alanine-poly(phosphoribitol) ligase (EC 6.1.1.13), encoded by 1590_._373_._peg_._676 and 1590_._373_._peg_._678 and 1590_._373_._peg_._679.
- H2O + Adenosine 3-5-bisphosphate → Phosphate + AMP in the cytosol. Adenosine 3',5'-bisphosphate 3'-phosphohydrolase (EC 3.1.3.7), no gene assigned.
- H2O + NAD + Squalene 2,3-oxide → NADH + O2 + H+ + Supraene in the cytosol. Squalene epoxidase, endoplasmic reticular (NAD), no gene assigned.
- H+ + Glycerophosphoethanolamine + ocdca → H2O + 2-Acyl-sn-glycero-3-phosphoethanolamine (n-C18:0) in the cytosol. Lysophospholipase L2 (2-acylglycerophosphoethanolamine, n-C18:0) (EC 3.1.1.5), no gene assigned.
- H+ + ocdca + 2-Acyl-sn-glycero-3-phosphoethanolamine (n-C18:0) → H2O + phosphatidylethanolamine dioctadecanoyl in the cytosol. Phospholipase A1 (phosphatidylethanolamine, n-C18:0) (periplasm) (EC 3.1.1.32), no gene assigned.
- S-Adenosyl-L-methionine + Tetrahydropteroyltri-L-glutamate → S-Adenosyl-homocysteine + H+ + 5-Methyltetrahydropteroyltri-L-glutamate in the cytosol. Methyltransferase (EC 2.1.1.-), encoded by 1590_._373_._peg_._1792 or 1590_._373_._peg_._2591.
- S-Adenosyl-L-methionine + Phospholipid olefinic fatty acid ⇌ S-Adenosyl-homocysteine + H+ + Phospholipid methylene fatty acid in the cytosol. S-Adenosyl-L-methionine:unsaturated-phospholipid methyltransferase (methenylating) (EC 2.1.1.16), encoded by 1590_._373_._peg_._1196.
- S-Adenosyl-homocysteine + H+ + Menaquinone 7 → S-Adenosyl-L-methionine + 2dmmq7 in the cytosol. S-adenosylmethione:2-demthylmenaquinone methyltransferase (menaquinone 7), no gene assigned.
- NADH + CO2 + PPi + H+ + 2dmmq7 → NAD + 1-4-Dihydroxy-2-naphthoate + all-trans-Heptaprenyl diphosphate in the cytosol. 1,4-dihydroxy-2-naphthoate octaprenyltransferase, no gene assigned.
- ADP + Glucose-1-phosphate ⇌ Phosphate + ADPglucose in the cytosol. ADP:alpha-D-aldose-1-phosphate adenylyltransferase (EC 2.7.7.36), encoded by 1590_._373_._peg_._2593.
- ADPglucose + glycogen(n-1) ⇌ ADP + Glycogen in the cytosol. glycogen synthase (ADPGlc) (EC 2.4.1.21), encoded by 1590_._373_._peg_._1567.
- Phosphate + Glycogen ⇌ Glucose-1-phosphate + glycogen(n-1) in the cytosol. 1,4-alpha-glucan-branching enzyme, encoded by 1590_._373_._peg_._1566.
- ATP + H2CO3 + Holo-[carboxylase] ⇌ ADP + Phosphate + H+ + Carboxybiotin-carboxyl-carrier protein in the cytosol. biotin-carboxyl-carrier-protein:carbon-dioxide ligase (ADP-forming) (EC 6.3.4.14), encoded by (1590_._373_._peg_._1079 or 1590_._373_._peg_._2724) and (1590_._373_._peg_._1742 or 1590_._373_._peg_._2957).
- Acetyl-CoA + Carboxybiotin-carboxyl-carrier protein → Malonyl-CoA + Holo-[carboxylase] in the cytosol. Acetyl-CoA:carbon-dioxide ligase (ADP-forming) (EC 6.4.1.2), encoded by (1590_._373_._peg_._1080 or 1590_._373_._peg_._2723) and (1590_._373_._peg_._1081 or 1590_._373_._peg_._2722).